Valine, leucine and isoleucine degradation in Apilactobacillus kunkeei DSM 12361 = ATCC 700308
Subsystem of Lactobacillus kunkeei DSM 12361 = ATCC 700308 (Tjmoutinho/Lactobacillus), a genome-scale metabolic model of Apilactobacillus kunkeei DSM 12361 = ATCC 700308. It holds 3 reactions and 1 gene.
The model file names no subsystems; reactions are grouped by the subsystem or pathway that their identifiers have in BiGG, VMH, KEGG or MetaCyc, so a group may be only a fragment of its pathway.

1. acetyl-CoA:propanoyl-CoA 2-C-acetyltransferase (rxn00676_c), EC 2.3.1.16, 2.3.1.9
   Acetyl-CoA + Propionyl-CoA <-> CoA + 2-Methylacetoacetyl-CoA  (cytosol)
   Genes: 1423768_._3_._peg_._81

2. L-leucine:NAD+ oxidoreductase(deaminating) (rxn00804_c), EC 1.4.1.9
   H2O + NAD + L-Leucine -> NADH + NH3 + H+ + 4MOP  (cytosol)

3. L-Isoleucine:2-oxoglutarate aminotransferase (rxn01575_c), EC 2.6.1.42
   2-Oxoglutarate + L-Isoleucine -> L-Glutamate + 3MOP  (cytosol)